FNEB6-bin-1_model_KBase_model (celawson87/reverseEcology): Transport
Organism: an organism or community that the file does not name
60 reactions and 73 genes.
The model file names no subsystems; reactions are grouped by the subsystem or pathway that their identifiers have in BiGG, VMH, KEGG or MetaCyc, so a group may be only a fragment of its pathway.

1. hydrogenase (ubiquinone-8: 2 protons) (rxn10118_c0), EC 1.18.99.1
   2 H+ [cytosol_0] + H2 [cytosol_0] + Ubiquinone-8 [cytosol_0] -> 2 H+ [extracellular_0] + Ubiquinol-8 [cytosol_0]
   Genes: FNEB6-bin-1.genome.CDS.2072

2. D xylose transport via ABC system (rxn05167_c0)
   H2O [cytosol_0] + ATP [cytosol_0] + Xylose [extracellular_0] -> ADP [cytosol_0] + Phosphate [cytosol_0] + H+ [cytosol_0] + Xylose [cytosol_0]
   Genes: (FNEB6-bin-1.genome.CDS.2192) and (FNEB6-bin-1.genome.CDS.2190) and (FNEB6-bin-1.genome.CDS.2191)

3. oligopeptide transporting ATPase (rxn05542_c0), EC 3.6.3.23, 3.A.1.5.-
   H2O [cytosol_0] + ATP [cytosol_0] + L-alanylglycine [extracellular_0] -> ADP [cytosol_0] + Phosphate [cytosol_0] + H+ [cytosol_0] + L-alanylglycine [cytosol_0]
   Genes: ((FNEB6-bin-1.genome.CDS.1567)) or ((FNEB6-bin-1.genome.CDS.2695)) or ((FNEB6-bin-1.genome.CDS.1564 or FNEB6-bin-1.genome.CDS.2697))

4. Dipeptide transport via ABC system (ala-thr) (rxn05545_c0), EC 3.A.1.5.-
   H2O [cytosol_0] + ATP [cytosol_0] + ala-L-Thr-L [extracellular_0] -> ADP [cytosol_0] + Phosphate [cytosol_0] + H+ [cytosol_0] + ala-L-Thr-L [cytosol_0]
   Genes: ((FNEB6-bin-1.genome.CDS.1567)) or ((FNEB6-bin-1.genome.CDS.2695)) or ((FNEB6-bin-1.genome.CDS.1564 or FNEB6-bin-1.genome.CDS.2697))

5. Dipeptide transport via ABC system (ala-glu) (rxn05541_c0), EC 3.A.1.5.-
   H2O [cytosol_0] + ATP [cytosol_0] + ala-L-glu-L [extracellular_0] -> ADP [cytosol_0] + Phosphate [cytosol_0] + H+ [cytosol_0] + ala-L-glu-L [cytosol_0]
   Genes: ((FNEB6-bin-1.genome.CDS.1567)) or ((FNEB6-bin-1.genome.CDS.2695)) or ((FNEB6-bin-1.genome.CDS.1564 or FNEB6-bin-1.genome.CDS.2697))

6. Cob(1)alamin transport via ABC system (rxn10147_c0), EC 3.6.3.33
   H2O [cytosol_0] + ATP [cytosol_0] + Cbl [extracellular_0] -> ADP [cytosol_0] + Phosphate [cytosol_0] + H+ [cytosol_0] + Cbl [cytosol_0]
   Genes: (FNEB6-bin-1.genome.CDS.2932) and (FNEB6-bin-1.genome.CDS.2931)

7. H2Ot5 (rxn05319_c0)
   H2O [cytosol_0] -> H2O [extracellular_0]
   Genes: unknown gene

8. NAD(P) transhydrogenase (rxn10125_c0), EC 1.6.1.1
   NADH [cytosol_0] + NADP [cytosol_0] + 2 H+ [extracellular_0] <-> NAD [cytosol_0] + NADPH [cytosol_0] + 2 H+ [cytosol_0]
   Genes: (FNEB6-bin-1.genome.CDS.2205 or FNEB6-bin-1.genome.CDS.2206) and (FNEB6-bin-1.genome.CDS.2207)

9. nonpolar amino acid transporting ATPase (rxn05161_c0), EC 3.6.3.22
   H2O [cytosol_0] + ATP [cytosol_0] + L-Leucine [extracellular_0] -> ADP [cytosol_0] + Phosphate [cytosol_0] + H+ [cytosol_0] + L-Leucine [cytosol_0]
   Genes: ((FNEB6-bin-1.genome.CDS.2296 or FNEB6-bin-1.genome.CDS.2588)) or ((FNEB6-bin-1.genome.CDS.2590 or FNEB6-bin-1.genome.CDS.2298)) or ((FNEB6-bin-1.genome.CDS.2295 or FNEB6-bin-1.genome.CDS.2589)) or ((FNEB6-bin-1.genome.CDS.2297 or FNEB6-bin-1.genome.CDS.2591))

10. oligopeptide transporting ATPase (rxn05539_c0), EC 3.6.3.23, 3.A.1.5.-
   H2O [cytosol_0] + ATP [cytosol_0] + Cys-Gly [extracellular_0] -> ADP [cytosol_0] + Phosphate [cytosol_0] + H+ [cytosol_0] + Cys-Gly [cytosol_0]
   Genes: ((FNEB6-bin-1.genome.CDS.1567)) or ((FNEB6-bin-1.genome.CDS.2695)) or ((FNEB6-bin-1.genome.CDS.2697 or FNEB6-bin-1.genome.CDS.1564))

11. Ammonia transport via diffusion (rxn05466_c0)
   NH3 [extracellular_0] <-> NH3 [cytosol_0]
   Genes: FNEB6-bin-1.genome.CDS.2996

12. nickel transport via ABC system (rxn05174_c0), EC 3.6.3.24, 7.2.2.i
   H2O [cytosol_0] + ATP [cytosol_0] + Ni2+ [extracellular_0] -> ADP [cytosol_0] + Phosphate [cytosol_0] + H+ [cytosol_0] + Ni2+ [cytosol_0]
   Genes: FNEB6-bin-1.genome.CDS.2960

13. oligopeptide transporting ATPase (rxn05535_c0), EC 3.6.3.23, 3.A.1.5.-
   H2O [cytosol_0] + ATP [cytosol_0] + Gly-Met [extracellular_0] -> ADP [cytosol_0] + Phosphate [cytosol_0] + H+ [cytosol_0] + Gly-Met [cytosol_0]
   Genes: ((FNEB6-bin-1.genome.CDS.1567)) or ((FNEB6-bin-1.genome.CDS.2695)) or ((FNEB6-bin-1.genome.CDS.1564 or FNEB6-bin-1.genome.CDS.2697))

14. phosphate transporting ATPase (rxn05145_c0), EC 3.6.3.27, 3.A.1.7.-, 7.3.2.1
   H2O [cytosol_0] + ATP [cytosol_0] + Phosphate [extracellular_0] <-> ADP [cytosol_0] + 2 Phosphate [cytosol_0] + H+ [cytosol_0]
   Genes: (FNEB6-bin-1.genome.CDS.2535) and (FNEB6-bin-1.genome.CDS.2538) and (FNEB6-bin-1.genome.CDS.2536) and (FNEB6-bin-1.genome.CDS.2537)

15. cytochrome oxidase bo3 (ubiquinol-8: 2.5 protons) (rxn10113_c0)
   0.5 O2 [cytosol_0] + 2.5 H+ [cytosol_0] + Ubiquinol-8 [cytosol_0] -> H2O [cytosol_0] + 2.5 H+ [extracellular_0] + Ubiquinone-8 [cytosol_0]
   Genes: ((FNEB6-bin-1.genome.CDS.2071) and (FNEB6-bin-1.genome.CDS.2072)) or ((FNEB6-bin-1.genome.CDS.2917 or FNEB6-bin-1.genome.CDS.2775) and (FNEB6-bin-1.genome.CDS.2703 or FNEB6-bin-1.genome.CDS.2918)) or ((FNEB6-bin-1.genome.CDS.2070))

16. oligopeptide transporting ATPase (rxn05533_c0), EC 3.6.3.23, 3.A.1.5.-
   H2O [cytosol_0] + ATP [cytosol_0] + ala-L-asp-L [extracellular_0] -> ADP [cytosol_0] + Phosphate [cytosol_0] + H+ [cytosol_0] + ala-L-asp-L [cytosol_0]
   Genes: ((FNEB6-bin-1.genome.CDS.1567)) or ((FNEB6-bin-1.genome.CDS.2695)) or ((FNEB6-bin-1.genome.CDS.1564 or FNEB6-bin-1.genome.CDS.2697))

17. Gly-Phe ABC transporters (rxn12850_c0), EC 3.A.1.5.-
   H2O [cytosol_0] + ATP [cytosol_0] + Gly-Phe [extracellular_0] -> ADP [cytosol_0] + Phosphate [cytosol_0] + H+ [cytosol_0] + Gly-Phe [cytosol_0]
   Genes: ((FNEB6-bin-1.genome.CDS.1567)) or ((FNEB6-bin-1.genome.CDS.2695)) or ((FNEB6-bin-1.genome.CDS.1564 or FNEB6-bin-1.genome.CDS.2697))

18. spermidine transport via ABC system (rxn05175_c0), EC 3.6.3.31
   H2O [cytosol_0] + ATP [cytosol_0] + Spermidine [extracellular_0] -> ADP [cytosol_0] + Phosphate [cytosol_0] + H+ [cytosol_0] + Spermidine [cytosol_0]
   Genes: (FNEB6-bin-1.genome.CDS.2954) and (FNEB6-bin-1.genome.CDS.2180) and (FNEB6-bin-1.genome.CDS.2953) and (FNEB6-bin-1.genome.CDS.2181) and (FNEB6-bin-1.genome.CDS.2182) and (FNEB6-bin-1.genome.CDS.2183 or FNEB6-bin-1.genome.CDS.2130) and (FNEB6-bin-1.genome.CDS.2952)

19. Gly-Cys ABC transporters (rxn12848_c0), EC 3.A.1.5.-
   H2O [cytosol_0] + ATP [cytosol_0] + Gly-Cys [extracellular_0] -> ADP [cytosol_0] + Phosphate [cytosol_0] + H+ [cytosol_0] + Gly-Cys [cytosol_0]
   Genes: ((FNEB6-bin-1.genome.CDS.1567)) or ((FNEB6-bin-1.genome.CDS.2695)) or ((FNEB6-bin-1.genome.CDS.1564 or FNEB6-bin-1.genome.CDS.2697))

20. putrescine transport via ABC system (rxn05163_c0), EC 3.6.3.31
   H2O [cytosol_0] + ATP [cytosol_0] + Putrescine [extracellular_0] -> ADP [cytosol_0] + Phosphate [cytosol_0] + H+ [cytosol_0] + Putrescine [cytosol_0]
   Genes: (FNEB6-bin-1.genome.CDS.2181) and (FNEB6-bin-1.genome.CDS.2182) and (FNEB6-bin-1.genome.CDS.2130 or FNEB6-bin-1.genome.CDS.2183) and (FNEB6-bin-1.genome.CDS.2952) and (FNEB6-bin-1.genome.CDS.2954) and (FNEB6-bin-1.genome.CDS.2180) and (FNEB6-bin-1.genome.CDS.2953)

21. NADH dehydrogenase (ubiquinone-8 & 3.5 protons) (rxn10122_c0), EC 1.6.5.3
   NADH [cytosol_0] + 4.5 H+ [cytosol_0] + Ubiquinone-8 [cytosol_0] <-> NAD [cytosol_0] + 3.5 H+ [extracellular_0] + Ubiquinol-8 [cytosol_0]
   Genes: (FNEB6-bin-1.genome.CDS.1843) and (FNEB6-bin-1.genome.CDS.1841) and (FNEB6-bin-1.genome.CDS.1840) and (FNEB6-bin-1.genome.CDS.1842) and (FNEB6-bin-1.genome.CDS.1838) and (FNEB6-bin-1.genome.CDS.1845) and (FNEB6-bin-1.genome.CDS.1848) and (FNEB6-bin-1.genome.CDS.1839) and (FNEB6-bin-1.genome.CDS.1844) and (FNEB6-bin-1.genome.CDS.1847) and (FNEB6-bin-1.genome.CDS.1837) and (FNEB6-bin-1.genome.CDS.1836) and (FNEB6-bin-1.genome.CDS.1849) and (FNEB6-bin-1.genome.CDS.1846)

22. oligopeptide transporting ATPase (rxn05547_c0), EC 3.6.3.23, 3.A.1.5.-
   H2O [cytosol_0] + ATP [cytosol_0] + Gly-Gln [extracellular_0] -> ADP [cytosol_0] + Phosphate [cytosol_0] + H+ [cytosol_0] + Gly-Gln [cytosol_0]
   Genes: ((FNEB6-bin-1.genome.CDS.1567)) or ((FNEB6-bin-1.genome.CDS.2695)) or ((FNEB6-bin-1.genome.CDS.2697 or FNEB6-bin-1.genome.CDS.1564))

23. allantoin transport in via proton symport (rxn05682_c0)
   H+ [extracellular_0] + Allantoin [extracellular_0] <-> H+ [cytosol_0] + Allantoin [cytosol_0]
   Genes: FNEB6-bin-1.genome.CDS.1652 or FNEB6-bin-1.genome.CDS.1590

24. ATP phosphohydrolase disaccharide importing (rxn05608_c0), EC 3.6.3.18
   H2O [cytosol_0] + ATP [cytosol_0] + Amylotriose [extracellular_0] -> ADP [cytosol_0] + Phosphate [cytosol_0] + H+ [cytosol_0] + Amylotriose [cytosol_0]
   Genes: (FNEB6-bin-1.genome.CDS.1813) and (FNEB6-bin-1.genome.CDS.2315)

25. ATP phosphohydrolase vitamin B12 importing (rxn05515_c0), EC 3.6.3.33
   H2O [cytosol_0] + ATP [cytosol_0] + Vitamin B12r [extracellular_0] -> ADP [cytosol_0] + Phosphate [cytosol_0] + H+ [cytosol_0] + Vitamin B12r [cytosol_0]
   Genes: (FNEB6-bin-1.genome.CDS.2931) and (FNEB6-bin-1.genome.CDS.2932)

26. cytosine transport in via proton symport (rxn05527_c0)
   H+ [extracellular_0] + Cytosine [extracellular_0] <-> H+ [cytosol_0] + Cytosine [cytosol_0]
   Genes: FNEB6-bin-1.genome.CDS.1590 or FNEB6-bin-1.genome.CDS.1652

27. Thiamine transporter (rxn09657_c0)
   H+ [extracellular_0] + Thiamin [extracellular_0] <-> H+ [cytosol_0] + Thiamin [cytosol_0]
   Genes: FNEB6-bin-1.genome.CDS.1590 or FNEB6-bin-1.genome.CDS.1652

28. monosaccharide transporting ATPase (rxn05549_c0), EC 3.6.3.17
   H2O [cytosol_0] + ATP [cytosol_0] + Thyminose [extracellular_0] -> ADP [cytosol_0] + Phosphate [cytosol_0] + H+ [cytosol_0] + Thyminose [cytosol_0]
   Genes: FNEB6-bin-1.genome.CDS.1552

29. Maltose-ABC transport (rxn05170_c0), EC 3.6.3.18, 3.6.3.19, 3.A.1.1.-
   H2O [cytosol_0] + ATP [cytosol_0] + Maltose [extracellular_0] -> ADP [cytosol_0] + Phosphate [cytosol_0] + H+ [cytosol_0] + Maltose [cytosol_0]
   Genes: ((FNEB6-bin-1.genome.CDS.1813)) or ((FNEB6-bin-1.genome.CDS.2315))

30. Gly-Try ABC transporters (rxn12851_c0), EC 3.A.1.5.-
   H2O [cytosol_0] + ATP [cytosol_0] + Gly-Tyr [extracellular_0] -> ADP [cytosol_0] + Phosphate [cytosol_0] + H+ [cytosol_0] + Gly-Tyr [cytosol_0]
   Genes: ((FNEB6-bin-1.genome.CDS.1567)) or ((FNEB6-bin-1.genome.CDS.2695)) or ((FNEB6-bin-1.genome.CDS.1564 or FNEB6-bin-1.genome.CDS.2697))

31. sulfate transporting ATPase (rxn05153_c0), EC 3.6.3.25
   H2O [cytosol_0] + ATP [cytosol_0] + Sulfate [extracellular_0] -> ADP [cytosol_0] + Phosphate [cytosol_0] + Sulfate [cytosol_0] + H+ [cytosol_0]
   Genes: FNEB6-bin-1.genome.CDS.1853

32. sulfate transport in via proton symport (rxn05651_c0), EC 2.A.53.-.-
   Sulfate [extracellular_0] + H+ [extracellular_0] <-> Sulfate [cytosol_0] + H+ [cytosol_0]
   Genes: FNEB6-bin-1.genome.CDS.1727

33. ATP phosphohydrolase ferric ion transporting (rxn05195_c0), EC 3.6.3.30, 7.2.2.e
   H2O [cytosol_0] + ATP [cytosol_0] + fe3 [extracellular_0] -> ADP [cytosol_0] + Phosphate [cytosol_0] + H+ [cytosol_0] + fe3 [cytosol_0]
   Genes: unknown gene

34. manganese transport in via proton symport (rxn05618_c0), EC 2.A.55.-.-
   Mn2+ [extracellular_0] + H+ [extracellular_0] -> Mn2+ [cytosol_0] + H+ [cytosol_0]
   Genes: FNEB6-bin-1.genome.CDS.1791

35. cobalt transport in/out via permease (no H+) (rxn10474_c0)
   Co2+ [cytosol_0] <-> Co2+ [extracellular_0]
   Genes: FNEB6-bin-1.genome.CDS.1754 or FNEB6-bin-1.genome.CDS.1535 or FNEB6-bin-1.genome.CDS.1534

36. oligopeptide transporting ATPase (rxn05544_c0), EC 3.6.3.23, 3.A.1.5.-
   H2O [cytosol_0] + ATP [cytosol_0] + Ala-Leu [extracellular_0] -> ADP [cytosol_0] + Phosphate [cytosol_0] + H+ [cytosol_0] + Ala-Leu [cytosol_0]
   Genes: ((FNEB6-bin-1.genome.CDS.1567)) or ((FNEB6-bin-1.genome.CDS.2695)) or ((FNEB6-bin-1.genome.CDS.1564 or FNEB6-bin-1.genome.CDS.2697))

37. oligopeptide transporting ATPase (rxn05537_c0), EC 3.6.3.23
   H2O [cytosol_0] + ATP [cytosol_0] + gly-asp-L [extracellular_0] -> ADP [cytosol_0] + Phosphate [cytosol_0] + H+ [cytosol_0] + gly-asp-L [cytosol_0]
   Genes: ((FNEB6-bin-1.genome.CDS.1567)) or ((FNEB6-bin-1.genome.CDS.2695)) or ((FNEB6-bin-1.genome.CDS.2697 or FNEB6-bin-1.genome.CDS.1564))

38. cytochrome oxidase bd (menaquinol-8: 2 protons) (rxn10806_c0)
   0.5 O2 [cytosol_0] + 2 H+ [cytosol_0] + Menaquinol 8 [cytosol_0] -> H2O [cytosol_0] + 2 H+ [extracellular_0] + Menaquinone 8 [cytosol_0]
   Genes: ((FNEB6-bin-1.genome.CDS.2703 or FNEB6-bin-1.genome.CDS.2918)) or ((FNEB6-bin-1.genome.CDS.2072)) or ((FNEB6-bin-1.genome.CDS.2917 or FNEB6-bin-1.genome.CDS.2775)) or ((FNEB6-bin-1.genome.CDS.2071))

39. Dipeptide transport via ABC system (gly-pro-L) (rxn05538_c0), EC 3.A.1.5.-
   H2O [cytosol_0] + ATP [cytosol_0] + gly-pro-L [extracellular_0] -> ADP [cytosol_0] + Phosphate [cytosol_0] + H+ [cytosol_0] + gly-pro-L [cytosol_0]
   Genes: ((FNEB6-bin-1.genome.CDS.1567)) or ((FNEB6-bin-1.genome.CDS.2695)) or ((FNEB6-bin-1.genome.CDS.1564 or FNEB6-bin-1.genome.CDS.2697))

40. cytochrome-c oxidase (H+/e- = 2) (rxn10043_c0), EC 1.9.3.1
   0.5 O2 [cytosol_0] + 6 H+ [cytosol_0] + 2 Cytochrome c2+ [cytosol_0] <-> H2O [cytosol_0] + 4 H+ [extracellular_0] + 2 Cytochrome c3+ [cytosol_0]
   Genes: (FNEB6-bin-1.genome.CDS.2922 or FNEB6-bin-1.genome.CDS.1646) and (FNEB6-bin-1.genome.CDS.2923) and (FNEB6-bin-1.genome.CDS.2915)

41. thiosulfate transport via ABC system (rxn05176_c0), EC 3.6.3.25, 7.3.2.d
   H2O [cytosol_0] + ATP [cytosol_0] + H2S2O3 [extracellular_0] -> ADP [cytosol_0] + Phosphate [cytosol_0] + H+ [cytosol_0] + H2S2O3 [cytosol_0]
   Genes: FNEB6-bin-1.genome.CDS.1853

42. maltohexaose transport via ABC system (rxn10174_c0)
   H2O [cytosol_0] + ATP [cytosol_0] + Maltohexaose [extracellular_0] -> ADP [cytosol_0] + Phosphate [cytosol_0] + H+ [cytosol_0] + Maltohexaose [cytosol_0]
   Genes: ((FNEB6-bin-1.genome.CDS.2315)) or ((FNEB6-bin-1.genome.CDS.1813))

43. Gly-Leu ABC transporters (rxn12849_c0), EC 3.A.1.5.-
   H2O [cytosol_0] + ATP [cytosol_0] + Gly-Leu [extracellular_0] -> ADP [cytosol_0] + Phosphate [cytosol_0] + H+ [cytosol_0] + Gly-Leu [cytosol_0]
   Genes: ((FNEB6-bin-1.genome.CDS.1567)) or ((FNEB6-bin-1.genome.CDS.2695)) or ((FNEB6-bin-1.genome.CDS.2697 or FNEB6-bin-1.genome.CDS.1564))

44. nonpolar amino acid transporting ATPase (rxn05179_c0), EC 3.6.3.22
   H2O [cytosol_0] + ATP [cytosol_0] + L-Isoleucine [extracellular_0] -> ADP [cytosol_0] + Phosphate [cytosol_0] + H+ [cytosol_0] + L-Isoleucine [cytosol_0]
   Genes: ((FNEB6-bin-1.genome.CDS.2588 or FNEB6-bin-1.genome.CDS.2296)) or ((FNEB6-bin-1.genome.CDS.2590 or FNEB6-bin-1.genome.CDS.2298)) or ((FNEB6-bin-1.genome.CDS.2589 or FNEB6-bin-1.genome.CDS.2295)) or ((FNEB6-bin-1.genome.CDS.2591 or FNEB6-bin-1.genome.CDS.2297))

45. Biotin ABC transporter (rxn05223_c0)
   H2O [cytosol_0] + ATP [cytosol_0] + BIOT [extracellular_0] -> ADP [cytosol_0] + Phosphate [cytosol_0] + H+ [cytosol_0] + BIOT [cytosol_0]
   Genes: FNEB6-bin-1.genome.CDS.1595

46. potassium transport out via proton antiport (rxn05596_c0), EC 2.A.37.-.-
   H+ [extracellular_0] + K+ [cytosol_0] <-> H+ [cytosol_0] + K+ [extracellular_0]
   Genes: FNEB6-bin-1.genome.CDS.1448 or FNEB6-bin-1.genome.CDS.2981

47. O2 transport via diffusion (rxn05468_c0)
   O2 [extracellular_0] <-> O2 [cytosol_0]
   Genes: unknown gene

48. Vitamin ABC transport (rxn05187_c0)
   H2O [cytosol_0] + ATP [cytosol_0] + Vitamin B12 [extracellular_0] -> ADP [cytosol_0] + Phosphate [cytosol_0] + H+ [cytosol_0] + Vitamin B12 [cytosol_0]
   Genes: (FNEB6-bin-1.genome.CDS.2931) and (FNEB6-bin-1.genome.CDS.2932)

49. Dipeptide transport via ABC system (gly-glu) (rxn05534_c0)
   H2O [cytosol_0] + ATP [cytosol_0] + gly-glu-L [extracellular_0] -> ADP [cytosol_0] + Phosphate [cytosol_0] + H+ [cytosol_0] + gly-glu-L [cytosol_0]
   Genes: ((FNEB6-bin-1.genome.CDS.1567)) or ((FNEB6-bin-1.genome.CDS.2695)) or ((FNEB6-bin-1.genome.CDS.1564 or FNEB6-bin-1.genome.CDS.2697))

50. oligopeptide transporting ATPase (rxn05540_c0), EC 3.6.3.23, 3.A.1.5.-
   H2O [cytosol_0] + ATP [cytosol_0] + Ala-Gln [extracellular_0] -> ADP [cytosol_0] + Phosphate [cytosol_0] + H+ [cytosol_0] + Ala-Gln [cytosol_0]
   Genes: ((FNEB6-bin-1.genome.CDS.1567)) or ((FNEB6-bin-1.genome.CDS.2695)) or ((FNEB6-bin-1.genome.CDS.2697 or FNEB6-bin-1.genome.CDS.1564))

51. Uracil permease (rxn05197_c0), EC 2.A.40.-.-
   H+ [extracellular_0] + Uracil [extracellular_0] <-> H+ [cytosol_0] + Uracil [cytosol_0]
   Genes: FNEB6-bin-1.genome.CDS.1652 or FNEB6-bin-1.genome.CDS.1590

52. Dipeptide transport via ABC system (met-ala) (rxn05536_c0), EC 3.A.1.5.-
   H2O [cytosol_0] + ATP [cytosol_0] + met-L-ala-L [extracellular_0] -> ADP [cytosol_0] + Phosphate [cytosol_0] + H+ [cytosol_0] + met-L-ala-L [cytosol_0]
   Genes: ((FNEB6-bin-1.genome.CDS.1567)) or ((FNEB6-bin-1.genome.CDS.2695)) or ((FNEB6-bin-1.genome.CDS.1564 or FNEB6-bin-1.genome.CDS.2697))

53. nonpolar amino acid transporting ATPase (rxn05168_c0), EC 3.6.3.22
   H2O [cytosol_0] + ATP [cytosol_0] + L-Valine [extracellular_0] -> ADP [cytosol_0] + Phosphate [cytosol_0] + H+ [cytosol_0] + L-Valine [cytosol_0]
   Genes: ((FNEB6-bin-1.genome.CDS.2296 or FNEB6-bin-1.genome.CDS.2588)) or ((FNEB6-bin-1.genome.CDS.2590 or FNEB6-bin-1.genome.CDS.2298)) or ((FNEB6-bin-1.genome.CDS.2295 or FNEB6-bin-1.genome.CDS.2589)) or ((FNEB6-bin-1.genome.CDS.2591 or FNEB6-bin-1.genome.CDS.2297))

54. Dipeptide transport via ABC system (gly-asn) (rxn05546_c0), EC 3.A.1.5.-
   H2O [cytosol_0] + ATP [cytosol_0] + gly-asn-L [extracellular_0] -> ADP [cytosol_0] + Phosphate [cytosol_0] + H+ [cytosol_0] + gly-asn-L [cytosol_0]
   Genes: ((FNEB6-bin-1.genome.CDS.1567)) or ((FNEB6-bin-1.genome.CDS.2695)) or ((FNEB6-bin-1.genome.CDS.1564 or FNEB6-bin-1.genome.CDS.2697))

55. oligopeptide transporting ATPase (rxn05543_c0), EC 3.6.3.23, 3.A.1.5.-
   H2O [cytosol_0] + ATP [cytosol_0] + Ala-His [extracellular_0] -> ADP [cytosol_0] + Phosphate [cytosol_0] + H+ [cytosol_0] + Ala-His [cytosol_0]
   Genes: ((FNEB6-bin-1.genome.CDS.1567)) or ((FNEB6-bin-1.genome.CDS.2695)) or ((FNEB6-bin-1.genome.CDS.2697 or FNEB6-bin-1.genome.CDS.1564))

56. CO2 transporter via diffusion (rxn05467_c0)
   CO2 [extracellular_0] <-> CO2 [cytosol_0]
   Genes: unknown gene

57. Mg2 importing ATPase (rxn10571_c0), EC 3.6.3.2, 7.2.2.m
   H2O [cytosol_0] + ATP [cytosol_0] + Mg [extracellular_0] -> ADP [cytosol_0] + Phosphate [cytosol_0] + H+ [cytosol_0] + Mg [cytosol_0]
   Genes: unknown gene

58. magnesium transport in/out via permease (no H+) (rxn05616_c0), EC 1.A.35.-.-
   Mg [cytosol_0] <-> Mg [extracellular_0]
   Genes: FNEB6-bin-1.genome.CDS.1754 or FNEB6-bin-1.genome.CDS.1534 or FNEB6-bin-1.genome.CDS.1535

59. monosaccharide transporting ATPase (rxn05160_c0), EC 3.6.3.17
   H2O [cytosol_0] + ATP [cytosol_0] + D-Ribose [extracellular_0] -> ADP [cytosol_0] + Phosphate [cytosol_0] + H+ [cytosol_0] + D-Ribose [cytosol_0]
   Genes: FNEB6-bin-1.genome.CDS.1552

60. D-ribose transport out via ABC system (rxn05644_c0), EC 3.A.1.2.-
   H2O [cytosol_0] + ATP [cytosol_0] + D-Ribose [cytosol_0] -> ADP [cytosol_0] + Phosphate [cytosol_0] + H+ [cytosol_0] + D-Ribose [extracellular_0]
   Genes: FNEB6-bin-1.genome.CDS.1552